Cysteine and methionine metabolism in Mycoplasma mycoides subsp. mycoides SC (strain Gladysdale)
Subsystem of Path2Models BMID000000142485, a genome-scale metabolic model of Mycoplasma mycoides subsp. mycoides SC (strain Gladysdale). It holds 8 reactions and 5 genes.
The model assigns no subsystems; reactions are grouped by the KEGG pathway of their KEGG reaction, so a group may be only a fragment of its pathway. Arrows are two-way because the pipeline did not curate directions.

- adenine + 5-S-methyl-5-thio-alpha-D-ribofuranose ⇌ 5'-S-methyl-5'-thioadenosine + H2O in the intracellular. Methylthioadenosine methylthioribohydrolase (EC 3.2.2.16, 3.2.2.9), encoded by MMS_A0494.
- H2O + L-cystathionine dizwitterion ⇌ homocysteine zwitterion + NH4(+) + pyruvate in the intracellular. L-cystathionine L-homocysteine-lyase (deaminating; pyruvate-forming) (EC 4.4.1.8), encoded by MMS_A0881.
- H2O + L-cystine zwitterion ⇌ NH4(+) + pyruvate + 3-disulfanyl-L-alanine zwitterion in the intracellular. L-Cystine L-Cysteine-lyase (deaminating) (EC 4.4.1.1, 4.4.1.8), encoded by MMS_A0881.
- H2O + L-cysteine zwitterion ⇌ H(+) + NH4(+) + pyruvate + hydrogen sulfide in the intracellular. L-Cysteine hydrogen-sulfide-lyase (deaminating; pyruvate-forming) (EC 4.1.99.1, 4.4.1.1, 4.4.1.8), encoded by MMS_A0881.
- H2O + ATP + L-methionine zwitterion ⇌ diphosphate(3-) + S-adenosyl-L-methionine + phosphate in the intracellular. ATP:L-methionine S-adenosyltransferase (EC 2.5.1.6), encoded by MMS_A0541.
- H(+) + a DNA 5-methylcytosine + S-adenosyl-L-homocysteine ⇌ DNA-Cytosines + S-adenosyl-L-methionine in the intracellular. S-Adenosyl-L-methionine:DNA (cytosine-5-)-methyltransferase (EC 2.1.1.37), encoded by MMS_A0244.
- adenine + S-(5-deoxy-D-ribos-5-yl)-L-homocysteine zwitterion ⇌ S-adenosyl-L-homocysteine + H2O in the intracellular. S-Adenosyl-L-homocysteine homocysteinylribohydrolase (EC 3.2.2.9), encoded by MMS_A0494.
- H(+) + NADH(2-) + 3-mercaptopyruvate ⇌ NAD(+) + 3-Mercaptolactate in the intracellular. 3-Mercaptolactate:NAD+ oxidoreductase (EC 1.1.1.27), encoded by MMS_A0584.